Metabolic pathways - Bacillus anthracis A0248 (part 5 of 8)
KEGG pathway bai01100
Organism: Bacillus anthracis A0248 (Prokaryotes > Bacteria > Bacilli > Bacillus)
Genes are placed on KEGG's reference pathway by orthology. The organism may not use every step.

[Serine biosynthesis, glycerate-3P => serine (module M00020, partly present)]
Step 2: 3-Phosphonooxypyruvate <=> O-Phospho-L-serine. O-Phospho-L-serine + 2-Oxoglutarate <=> 3-Phosphonooxypyruvate + L-Glutamate (R04173, EC 2.6.1.52). Catalysed by phosphoserine aminotransferase: serC (BAA_3356).
Step 3: O-Phospho-L-serine <=> L-Serine. Reaction R00582. No gene is listed for this step.

[Acylglycerol degradation (module M00098, partly present)]
Step 1: Triacylglycerol <=> 1,2-Diacyl-sn-glycerol. Triacylglycerol + H2O <=> 1,2-Diacyl-sn-glycerol + Fatty acid (R02250, EC 3.1.1.3). Catalysed by triacylglycerol lipase: BAA_5129.
Step 2: 1,2-Diacyl-sn-glycerol <=> 1-Acylglycerol. 1,2-Diacyl-sn-glycerol + H2O <=> 1-Acylglycerol + Fatty acid (R02687, EC 3.1.1.3). Catalysed by triacylglycerol lipase: BAA_5129.
Step 3: 1-Acylglycerol <=> Glycerol. Reaction R01351. No gene is listed for this step.

[Glycogen degradation, glycogen => glucose-6P (module M00855, partly present)]
Step 1: Starch <=> D-Glucose 1-phosphate. Starch + Orthophosphate <=> Amylose + D-Glucose 1-phosphate (R02111, EC 2.4.1.1). Catalysed by glycogen phosphorylase: glgP (BAA_5131); pullulanase: BAA_2793, BAA_4962.
Step 2: D-Glucose 1-phosphate <=> D-Glucose 6-phosphate (R08639, EC 5.4.2.2). Catalysed by phosphoglucomutase: BAA_5189.

[Kanosamine biosynthesis, glucose-6P => kanosamine (module M00877, partly present)]
Step 1: D-Glucose 6-phosphate <=> 3-Dehydro-D-glucose 6-phosphate. D-Glucose 6-phosphate + NAD+ <=> 3-Dehydro-D-glucose 6-phosphate + NADH + H+ (R10519, EC 1.1.1.361). Catalysed by glucose-6-phosphate 3-dehydrogenase: BAA_3320.
Step 2: 3-Dehydro-D-glucose 6-phosphate <=> Kanosamine 6-phosphate. Reaction R10698. No gene is listed for this step.
Step 3: Kanosamine 6-phosphate <=> Kanosamine. Kanosamine 6-phosphate + H2O <=> Kanosamine + Orthophosphate (R10547, EC 3.1.3.92). Catalysed by kanosamine-6-phosphate phosphatase: BAA_3321.

[Guanine ribonucleotide degradation, GMP => Urate (module M00959, partly present)]
Step 1: GMP <=> Guanosine. GMP + H2O <=> Guanosine + Orthophosphate (R01227, EC 3.1.3.5). Catalysed by 5'-nucleotidase: BAA_4343, BAA_5245; 5'-nucleotidase / UDP-sugar diphosphatase: BAA_3213.
Step 2: Guanosine <=> Guanine. Guanosine + Orthophosphate <=> Guanine + alpha-D-Ribose 1-phosphate (R02147, EC 2.4.2.1). Catalysed by purine-nucleoside phosphorylase: BAA_4329; purine-nucleoside phosphorylase: deoD; purine-nucleoside/S-methyl-5'-thioadenosine phosphorylase / adenosine deaminase: BAA_4066.
Step 3: Guanine <=> Xanthine. Reaction R01676. No gene is listed for this step.
Step 4: Xanthine <=> Urate. Reaction R02103 or R02107. No gene is listed for this step.

[GDP-Man biosynthesis, Man => GDP-Man (module M01015, partly present)]
Step 1: D-Mannose <=> D-Mannose 6-phosphate. Reaction R01326. No gene is listed for this step.
Step 2: D-Mannose 6-phosphate <=> D-Mannose 1-phosphate (R01818, EC 5.4.2.8). Catalysed by mannose-1-phosphate guanylyltransferase / phosphomannomutase: BAA_4510.
Step 3: D-Mannose 1-phosphate <=> GDP-mannose. GTP + D-Mannose 1-phosphate <=> Diphosphate + GDP-mannose (R00885, EC 2.7.7.13). Catalysed by mannose-1-phosphate guanylyltransferase / phosphomannomutase: BAA_4510.

[Further reactions]
  Propenoyl-CoA <=> Propanoyl-CoA. Propanoyl-CoA + NADP+ <=> Propenoyl-CoA + NADPH + H+ (R00919, EC 1.3.1.-). Catalysed by acrylyl-CoA reductase (NADPH): BAA_0893.
  (S)-Methylmalonyl-CoA <=> (R)-Methylmalonyl-CoA. (R)-Methylmalonyl-CoA <=> (S)-Methylmalonyl-CoA (R02765, EC 5.1.99.1). Catalysed by methylmalonyl-CoA/ethylmalonyl-CoA epimerase: BAA_1979.
  Catechol <=> 2-Hydroxymuconate semialdehyde. Catechol + Oxygen <=> 2-Hydroxymuconate semialdehyde (R00816, EC 1.13.11.2). Catalysed by catechol 2,3-dioxygenase: BAA_3616.
  2-Hydroxymuconate <=> gamma-Oxalocrotonate (R03966, EC 5.3.2.6). Catalysed by 4-oxalocrotonate tautomerase: BAA_5652.
  Acetaldehyde <=> Acetyl-CoA. Acetaldehyde + CoA + NAD+ <=> Acetyl-CoA + NADH + H+ (R00228, EC 1.2.1.10). Catalysed by acetaldehyde dehydrogenase / alcohol dehydrogenase: BAA_4619.
  4-Methylcatechol <=> 2-Hydroxy-5-methyl-cis,cis-muconic semialdehyde. 4-Methylcatechol + Oxygen <=> 2-Hydroxy-5-methyl-cis,cis-muconic semialdehyde (R05295, EC 1.13.11.2). Catalysed by catechol 2,3-dioxygenase: BAA_3616.
  2-Hydroxy-5-methyl-cis,cis-muconate <=> 2-Oxo-5-methyl-cis-muconate (R05389, EC 5.3.2.6). Catalysed by 4-oxalocrotonate tautomerase: BAA_5652.
  3-Oxo-OPC8-CoA <=> OPC6-CoA. OPC6-CoA + Acetyl-CoA <=> CoA + 3-Oxo-OPC8-CoA (R07891, EC 2.3.1.16). Catalysed by acetyl-CoA acyltransferase: BAA_5280.
  3-Oxo-OPC6-CoA <=> OPC4-CoA. OPC4-CoA + Acetyl-CoA <=> CoA + 3-Oxo-OPC6-CoA (R07895, EC 2.3.1.16). Catalysed by acetyl-CoA acyltransferase: BAA_5280.
  3-Oxo-OPC4-CoA <=> (+)-7-Isojasmonic acid CoA. (+)-7-Isojasmonic acid CoA + Acetyl-CoA <=> CoA + 3-Oxo-OPC4-CoA (R07899, EC 2.3.1.16). Catalysed by acetyl-CoA acyltransferase: BAA_5280.
  Pyruvate <=> Oxaloacetate. ATP + Pyruvate + HCO3- <=> ADP + Orthophosphate + Oxaloacetate (R00344, EC 6.4.1.1). Catalysed by pyruvate carboxylase: pyc (BAA_4182).
  Acetoacetyl-CoA <=> (R)-3-Hydroxybutanoyl-CoA. (R)-3-Hydroxybutanoyl-CoA + NADP+ <=> Acetoacetyl-CoA + NADPH + H+ (R01977, EC 1.1.1.36). Catalysed by acetoacetyl-CoA reductase: phbB (BAA_1397).
  (R)-3-Hydroxybutanoyl-CoA <=> Crotonoyl-CoA. (R)-3-Hydroxybutanoyl-CoA <=> Crotonoyl-CoA + H2O (R03027, EC 4.2.1.55). Catalysed by 3-hydroxybutyryl-CoA dehydratase: BAA_1393, BAA_1999.
  (2S)-Ethylmalonyl-CoA <=> (2R)-Ethylmalonyl-CoA (R09979, EC 5.1.99.1). Catalysed by methylmalonyl-CoA/ethylmalonyl-CoA epimerase: BAA_1979.
  2-Oxoglutarate <=> L-Glutamate. L-Glutamate + NADP+ + H2O <=> 2-Oxoglutarate + Ammonia + NADPH + H+ (R00248, EC 1.4.1.13). Catalysed by glutamate synthase (NADPH) large chain: BAA_0592.
  D-Erythrose 4-phosphate + Glycerone phosphate <=> Sedoheptulose 1,7-bisphosphate. Sedoheptulose 1,7-bisphosphate <=> Glycerone phosphate + D-Erythrose 4-phosphate (R01829, EC 4.1.2.13). Catalysed by fructose-bisphosphate aldolase, class II: fba1, fba2.
  5-Aminopentanoate <=> 5-Oxopentanoate. 5-Aminopentanoate + 2-Oxoglutarate <=> 5-Oxopentanoate + L-Glutamate (R02274, EC 2.6.1.48). Catalysed by 4-aminobutyrate aminotransferase / (S)-3-amino-2-methylpropionate transaminase / 5-aminovalerate transaminase: gabT.
  5-Oxopentanoate <=> Glutarate. 5-Oxopentanoate + NAD+ + H2O <=> Glutarate + NADH + H+ (R02401, EC 1.2.1.20). Catalysed by succinate-semialdehyde dehydrogenase / glutarate-semialdehyde dehydrogenase: gabD.
  L-Lysine <=> D-Lysine (R00460, EC 5.1.1.10). Catalysed by amino-acid racemase: BAA_2285, BAA_5018.
  Hydroxypyruvate <=> D-Glycerate. D-Glycerate + NAD+ <=> Hydroxypyruvate + NADH + H+ (R01388, EC 1.1.1.81). Catalysed by glyoxylate/hydroxypyruvate/2-ketogluconate reductase: BAA_5171.
  D-Glycerate <=> 2-Phospho-D-glycerate. D-Glycerate + ATP <=> 2-Phospho-D-glycerate + ADP (R08572, EC 2.7.1.165). Catalysed by glycerate 2-kinase: BAA_2272.
  2-Phosphoglycolate <=> Glycolate. 2-Phosphoglycolate + H2O <=> Glycolate + Orthophosphate (R01334, EC 3.1.3.18). Catalysed by phosphoglycolate phosphatase: BAA_0380, BAA_2282, BAA_2295.
  Glycolate + Oxygen <=> Glyoxylate + Hydrogen peroxide (R00475, EC 1.1.3.15). Catalysed by glycolate dehydrogenase FAD-linked subunit: glcD (BAA_1376); glycolate dehydrogenase iron-sulfur subunit: BAA_1375.
  Hydroxypyruvate <=> D-Glycerate. D-Glycerate + NADP+ <=> Hydroxypyruvate + NADPH + H+ (R01392, EC 1.1.1.79, 1.1.1.81). Catalysed by glyoxylate/hydroxypyruvate/2-ketogluconate reductase: BAA_5171.
  Uridine <=> alpha-D-Ribose 1-phosphate. Uridine + Orthophosphate <=> Uracil + alpha-D-Ribose 1-phosphate (R01876, EC 2.4.2.2). Catalysed by pyrimidine-nucleoside phosphorylase: pyn1 (BAA_1962), pyn2 (BAA_4328).
  D-Ribulose 1-phosphate <=> Glycerone phosphate. D-Ribulose 1-phosphate <=> Glycerone phosphate + Glycolaldehyde (R12696, EC 4.1.2.17). Catalysed by L-fuculose-phosphate aldolase: BAA_0405.
  2-Methoxy-6-all-trans-polyprenyl-1,4-benzoquinol <=> 5-Methoxy-2-methyl-3-(all-trans-polyprenyl)benzene-1,4-diol. S-Adenosyl-L-methionine + 2-Methoxy-6-all-trans-polyprenyl-1,4-benzoquinol <=> S-Adenosyl-L-homocysteine + 5-Methoxy-2-methyl-3-(all-trans-polyprenyl)benzene-1,4-diol (R09737, EC 2.1.1.201). Catalysed by demethylmenaquinone methyltransferase / 2-methoxy-6-polyprenyl-1,4-benzoquinol methylase: menG.
  UDP-glucose <=> UDP-glucuronate. UDP-glucose + H2O + 2 NAD+ <=> UDP-glucuronate + 2 NADH + 2 H+ (R00286, EC 1.1.1.22). Catalysed by UDPglucose 6-dehydrogenase: ugd (BAA_5462), BAA_A0129.
  N-Succinyl-2-L-amino-6-oxoheptanedioate <=> N-Succinyl-LL-2,6-diaminoheptanedioate. N-Succinyl-LL-2,6-diaminoheptanedioate + 2-Oxoglutarate <=> N-Succinyl-2-L-amino-6-oxoheptanedioate + L-Glutamate (R04475, EC 2.6.1.17). Catalysed by acetylornithine/N-succinyldiaminopimelate aminotransferase: BAA_3079, argD.
  Cob(II)yrinate a,c diamide <=> Adenosyl cobyrinate a,c diamide. 2 ATP + 2 Cob(II)yrinate a,c diamide + [Reduced NADPH---hemoprotein reductase] <=> 2 Triphosphate + 2 Adenosyl cobyrinate a,c diamide + [Oxidized NADPH---hemoprotein reductase] (R12184, EC 2.5.1.17). Catalysed by cob(I)alamin adenosyltransferase: BAA_1567.
  2-Hydroxy-6-ketononatrienedioate <=> 2-Hydroxy-2,4-pentadienoate. 2-Hydroxy-6-ketononatrienedioate + H2O <=> 2-Hydroxy-2,4-pentadienoate + Fumarate (R06789, EC 3.7.1.14). Catalysed by 2-hydroxy-6-oxonona-2,4-dienedioate hydrolase: BAA_3376.
  (3S)-3-Hydroxyadipyl-CoA <=> 3-Oxoadipyl-CoA. (3S)-3-Hydroxyadipyl-CoA + NAD+ <=> 3-Oxoadipyl-CoA + NADH + H+ (R06941, EC 1.1.1.157). Catalysed by 3-hydroxybutyryl-CoA dehydrogenase: BAA_5613.
  3-Oxoadipyl-CoA <=> Succinyl-CoA. Succinyl-CoA + Acetyl-CoA <=> CoA + 3-Oxoadipyl-CoA (R00829, EC 2.3.1.16). Catalysed by acetyl-CoA acyltransferase: BAA_5280.
  3,4-Dihydroxy-L-phenylalanine <=> 4,5-seco-Dopa. 3,4-Dihydroxy-L-phenylalanine + Oxygen <=> 4,5-seco-Dopa (R08836, EC 1.13.11.-). Catalysed by 4,5-DOPA dioxygenase extradiol: BAA_1928.
  L-Galactose <=> L-Galactono-1,4-lactone. L-Galactose + NAD+ <=> L-Galactono-1,4-lactone + NADH + H+ (R07675, EC 1.1.1.122). Catalysed by D-threo-aldose 1-dehydrogenase: BAA_3496, BAA_5090.
  Oxaloacetate <=> L-Aspartate. L-Aspartate + 2-Oxoglutarate <=> Oxaloacetate + L-Glutamate (R00355, EC 2.6.1.1). Catalysed by aspartate aminotransferase: aspB.
  N-Acetyl-L-citrulline <=> L-Citrulline. N-Acetyl-L-citrulline + H2O <=> Acetate + L-Citrulline (R09107, EC 3.5.1.16). Catalysed by acetylornithine deacetylase: BAA_2361.
  Anthraniloyl-CoA <=> 2-Methylquinolin-4-ol. Anthraniloyl-CoA + 2 Malonyl-CoA <=> 2-Methylquinolin-4-ol + 3 CO2 + 3 CoA (R12049, EC 2.3.1.-). Catalysed by acyl carrier protein: acpP (BAA_4012).
  Indoleglycerol phosphate <=> Indole. Indoleglycerol phosphate <=> Indole + D-Glyceraldehyde 3-phosphate (R02340, EC 4.2.1.20). Catalysed by tryptophan synthase alpha chain: trpA; tryptophan synthase beta chain: trpB.
  2,3,4,5-Tetrahydrodipicolinate <=> LL-2,6-Diaminoheptanedioate. LL-2,6-Diaminoheptanedioate + 2-Oxoglutarate <=> 2,3,4,5-Tetrahydrodipicolinate + L-Glutamate + H2O (R07613, EC 2.6.1.83). Catalysed by LL-diaminopimelate aminotransferase: BAA_2955.
  Acetate <=> Acetyl-CoA. ATP + Acetate + CoA <=> AMP + Diphosphate + Acetyl-CoA (R00235, EC 6.2.1.1). Catalysed by acetyl-CoA synthetase: BAA_2612, BAA_4907, acsA (BAA_4926).
  5,10-Methylenetetrahydrofolate <=> 5-Methyltetrahydrofolate. 5-Methyltetrahydrofolate + NAD+ <=> 5,10-Methylenetetrahydrofolate + NADH + H+ (R07168, EC 1.5.1.54). Catalysed by methionine synthase / methylenetetrahydrofolate reductase (NADH): BAA_4496.
  2-Oxo-3-hydroxy-4-phosphobutanoate <=> O-Phospho-4-hydroxy-L-threonine. O-Phospho-4-hydroxy-L-threonine + 2-Oxoglutarate <=> 2-Oxo-3-hydroxy-4-phosphobutanoate + L-Glutamate (R05085, EC 2.6.1.52). Catalysed by phosphoserine aminotransferase: serC.
  L-4-Hydroxyphenylglycine + L-Arginine + L-Serine <=> Nocardicin G. 5 ATP + 3 L-4-Hydroxyphenylglycine + L-Arginine + L-Serine + H2O <=> 5 AMP + 5 Diphosphate + Nocardicin G + L-4-Hydroxyphenylglycyl-L-arginine (R10880). Catalysed by MbtH protein: BAA_2431.
  2-Dehydro-3-deoxy-D-gluconate <=> 2-Dehydro-3-deoxy-6-phospho-D-gluconate. ATP + 2-Dehydro-3-deoxy-D-gluconate <=> ADP + 2-Dehydro-3-deoxy-6-phospho-D-gluconate (R01541, EC 2.7.1.45). Catalysed by 2-dehydro-3-deoxygluconokinase: BAA_5110.
  D-Glyceraldehyde 3-phosphate <=> 3-Phospho-D-glycerate. D-Glyceraldehyde 3-phosphate + NADP+ + H2O <=> 3-Phospho-D-glycerate + NADPH + H+ (R01058, EC 1.2.1.9). Catalysed by glyceraldehyde-3-phosphate dehydrogenase (NADP+): gapN (BAA_0957).
  Thiamin monophosphate <=> Thiamine. Thiamin monophosphate + H2O <=> Thiamine + Orthophosphate (R02135, EC 3.1.3.1, 3.1.3.100). Catalysed by alkaline phosphatase: BAA_3054, BAA_4593; ribosome biogenesis GTPase / thiamine phosphate phosphatase: rsgA_1 (BAA_2079), rsgA_2 (BAA_4023).
  Thiamine <=> Thiamin diphosphate. ATP + Thiamine <=> AMP + Thiamin diphosphate (R00619, EC 2.7.6.2). Catalysed by thiamine pyrophosphokinase: BAA_4021.
  2-trans,6-trans-Farnesal <=> Farnesoic acid. 2-trans,6-trans-Farnesal + NAD+ + H2O <=> Farnesoic acid + NADH + H+ (R08146, EC 1.2.1.3). Catalysed by aldehyde dehydrogenase (NAD+): BAA_1364, BAA_2893, dhaS.
  L-Threonine <=> 2-Oxobutanoate. L-Threonine <=> 2-Oxobutanoate + Ammonia (R00996, EC 4.3.1.19). Catalysed by threonine dehydratase: ilvA (BAA_1923), tdcB (BAA_2526).
  7,8-Dihydroneopterin 3'-triphosphate <=> 6-Pyruvoyltetrahydropterin. 7,8-Dihydroneopterin 3'-triphosphate <=> 6-Pyruvoyltetrahydropterin + Triphosphate (R04286, EC 4.2.3.12). Catalysed by 6-pyruvoyltetrahydropterin/6-carboxytetrahydropterin synthase: BAA_1428.
  (2S)-3-Sulfolactaldehyde <=> (S)-3-Sulfolactate. (2S)-3-Sulfolactaldehyde + NADP+ + H2O <=> (S)-3-Sulfolactate + NADPH + H+ (R11678, EC 1.2.1.97). Catalysed by 3-sulfolactaldehyde dehydrogenase: BAA_2353.
  Ammonia <=> L-Glutamine. ATP + L-Glutamate + Ammonia <=> ADP + Orthophosphate + L-Glutamine (R00253, EC 6.3.1.2). Catalysed by glutamine synthetase: glnA (BAA_3856).
  (2R)-3-Sulfolactate <=> 3-Sulfopyruvate. (2R)-3-Sulfolactate + NAD+ <=> 3-Sulfopyruvate + NADH + H+ (R07136, EC 1.1.1.37). Catalysed by malate dehydrogenase: mdh.
  L-Arginine <=> L-Ornithine + Urea. L-Arginine + H2O <=> L-Ornithine + Urea (R00551, EC 3.5.3.1). Catalysed by arginase: rocF (BAA_0184).
  L-Aspartate 4-semialdehyde <=> L-2,4-Diaminobutanoate. L-Glutamate + L-Aspartate 4-semialdehyde <=> 2-Oxoglutarate + L-2,4-Diaminobutanoate (R06977, EC 2.6.1.76). Catalysed by diaminobutyrate-2-oxoglutarate transaminase: BAA_3347.
  Propanoyl-CoA <=> Propenoyl-CoA. Electron-transferring flavoprotein + Propanoyl-CoA <=> Reduced electron-transferring flavoprotein + Propenoyl-CoA (R04432, EC 1.3.8.1). Catalysed by butyryl-CoA dehydrogenase: BAA_5611.
  3-Oxopropanoate <=> Acetyl-CoA. 3-Oxopropanoate + CoA + NAD+ <=> Acetyl-CoA + CO2 + NADH + H+ (R00705, EC 1.2.1.18, 1.2.1.27). Catalysed by malonate-semialdehyde dehydrogenase (acetylating) / methylmalonate-semialdehyde dehydrogenase: mmsA1 (BAA_2412), mmsA2 (BAA_2569).
  3-Oxopropanoate <=> Acetyl-CoA. 3-Oxopropanoate + CoA + NADP+ <=> Acetyl-CoA + CO2 + NADPH + H+ (R00706, EC 1.2.1.18). Catalysed by malonate-semialdehyde dehydrogenase (acetylating) / methylmalonate-semialdehyde dehydrogenase: mmsA1, mmsA2.
  O-Phospho-L-homoserine <=> L-Threonine. O-Phospho-L-homoserine + H2O <=> L-Threonine + Orthophosphate (R01466, EC 4.2.3.1). Catalysed by threonine synthase: thrC (BAA_2037).
  Acetoacetate <=> (R)-3-Hydroxybutanoate. (R)-3-Hydroxybutanoate + NAD+ <=> Acetoacetate + NADH + H+ (R01361, EC 1.1.1.30). Catalysed by 3-hydroxybutyrate dehydrogenase: BAA_4270.
  L-Serine <=> Pyruvate. L-Serine <=> Pyruvate + Ammonia (R00220, EC 4.3.1.17, 4.3.1.19). Catalysed by L-serine dehydratase: sdaAA1 (BAA_3344), sdaAB1 (BAA_3345), sdaAA2 (BAA_4382), sdaAB2 (BAA_4383); threonine dehydratase: ilvA, tdcB.
  3-Aminopropanal <=> beta-Alanine. 3-Aminopropanal + NAD+ + H2O <=> beta-Alanine + NADH + H+ (R00904, EC 1.2.1.3). Catalysed by aldehyde dehydrogenase (NAD+): BAA_1364, BAA_2893, dhaS.
  8-Amino-7-(carboxyamino)nonanoate <=> Dethiobiotin. 8-Amino-7-(carboxyamino)nonanoate + ATP <=> Dethiobiotin + ADP + Orthophosphate (R12934, EC 6.3.3.3). Catalysed by dethiobiotin synthetase: bioD.
  Decaprenol phosphate + UDP-N-acetyl-D-glucosamine <=> GlcNAc-pyrophosphoryldecaprenol. UDP-N-acetyl-D-glucosamine + Decaprenol phosphate <=> UMP + GlcNAc-pyrophosphoryldecaprenol (R12075, EC 2.7.8.35). Catalysed by UDP-GlcNAc:undecaprenyl-phosphate/decaprenyl-phosphate GlcNAc-1-phosphate transferase: BAA_5463.
  S-Adenosyl-L-methionine <=> S-Adenosyl-L-homocysteine. S-Adenosyl-L-methionine + DNA cytosine <=> S-Adenosyl-L-homocysteine + 5-Methylcytosine in DNA (R04858, EC 2.1.1.37). Catalysed by DNA (cytosine-5)-methyltransferase 1: BAA_3836.
  1D-myo-Inositol 3-phosphate <=> myo-Inositol. 1D-myo-Inositol 3-phosphate + H2O <=> myo-Inositol + Orthophosphate (R01187, EC 3.1.3.25). Catalysed by myo-inositol-1(or 4)-monophosphatase: BAA_4193.
  UDP-alpha-D-galactose <=> UDP-glucose. UDP-glucose <=> UDP-alpha-D-galactose (R00291, EC 5.1.3.2). Catalysed by UDP-glucose 4-epimerase: galE1 (BAA_5532), galE2 (BAA_5731).
  1-Acyl-sn-glycerol 3-phosphate <=> Phosphatidate. Phosphatidate + CoA <=> 1-Acyl-sn-glycerol 3-phosphate + Acyl-CoA (R02241, EC 2.3.1.51). Catalysed by 1-acyl-sn-glycerol-3-phosphate acyltransferase: BAA_0241, BAA_2304.
  [Lipoyl-carrier protein E2]-N6-octanoyl-L-lysine <=> Enzyme N6-(dihydrolipoyl)lysine. [Lipoyl-carrier protein E2]-N6-octanoyl-L-lysine + [Fe-S] cluster scaffold protein carrying a [4Fe-4S]2+ cluster + 2 S-Adenosyl-L-methionine + 2 Reduced [2Fe-2S] ferredoxin + 8 H+ <=> Enzyme N6-(dihydrolipoyl)lysine + [Fe-S] cluster scaffold protein + 2 Hydrogen sulfide + 4 Fe2+ + 2 L-Methionine + 2 5'-Deoxyadenosine + 2 Oxidized [2Fe-2S] ferredoxin (R12423, EC 2.8.1.8). Catalysed by lipoyl synthase: lipA.
  2,5-Dioxopentanoate <=> 2-Oxoglutarate. 2,5-Dioxopentanoate + NADP+ + H2O <=> 2-Oxoglutarate + NADPH + H+ (R00264, EC 1.2.1.3). Catalysed by aldehyde dehydrogenase (NAD+): BAA_1364, BAA_2893, dhaS.
  1,6-Anhydro-N-acetyl-beta-muramate <=> N-Acetylmuramic acid 6-phosphate. ATP + 1,6-Anhydro-N-acetyl-beta-muramate + H2O <=> ADP + N-Acetylmuramic acid 6-phosphate (R12755, EC 2.7.1.170). Catalysed by anhydro-N-acetylmuramic acid kinase: BAA_2522.
  dTDP-4-amino-4,6-dideoxy-D-glucose <=> dTDP-4-acetamido-4,6-dideoxy-D-glucose. Acetyl-CoA + dTDP-4-amino-4,6-dideoxy-D-glucose <=> CoA + dTDP-4-acetamido-4,6-dideoxy-D-glucose (R10174, EC 2.3.1.209). Catalysed by dTDP-4-amino-4,6-dideoxy-D-glucose acyltransferase: BAA_3608.
  Chorismate <=> Prephenate (R01715, EC 5.4.99.5). Catalysed by 3-deoxy-7-phosphoheptulonate synthase / chorismate mutase: BAA_3012.
  Prephenate <=> Phenylpyruvate. Prephenate <=> Phenylpyruvate + H2O + CO2 (R01373, EC 4.2.1.51). Catalysed by prephenate dehydratase: pheA (BAA_4683).
  Phenylpyruvate <=> L-Phenylalanine. L-Phenylalanine + 2-Oxoglutarate <=> Phenylpyruvate + L-Glutamate (R00694, EC 2.6.1.1, 2.6.1.9). Catalysed by aspartate aminotransferase: aspB; histidinol-phosphate aminotransferase: hisC1, hisC2.
  Prephenate <=> 3-(4-Hydroxyphenyl)pyruvate. Prephenate + NAD+ <=> 3-(4-Hydroxyphenyl)pyruvate + CO2 + NADH + H+ (R01728, EC 1.3.1.12). Catalysed by prephenate dehydrogenase: tyrA (BAA_3009).
  alpha-D-Glucose 6-phosphate <=> D-Glucose 1-phosphate. D-Glucose 1-phosphate <=> alpha-D-Glucose 6-phosphate (R00959, EC 5.4.2.2). Catalysed by phosphoglucomutase: BAA_5189.
  Fe-coproporphyrin III <=> Heme. Fe-coproporphyrin III + 2 S-Adenosyl-L-methionine <=> Heme + 2 CO2 + 2 5'-Deoxyadenosine + 2 L-Methionine (R12002, EC 1.3.98.6). Catalysed by AdoMet-dependent heme synthase: BAA_1941.
  L-Ornithine <=> D-Ornithine (R00672, EC 5.1.1.10). Catalysed by amino-acid racemase: BAA_2285, BAA_5018.
  L-Arogenate <=> L-Phenylalanine. L-Arogenate <=> L-Phenylalanine + H2O + CO2 (R00691, EC 4.2.1.51). Catalysed by prephenate dehydratase: pheA.
  L-Glutamate 5-semialdehyde <=> L-Glutamate. L-Glutamate 5-semialdehyde + NADP+ + H2O <=> L-Glutamate + NADPH + H+ (R13148, EC 1.2.1.88). Catalysed by 1-pyrroline-5-carboxylate dehydrogenase: BAA_0363.
  Nitrate <=> Nitrite. Nitrate + Hydroquinone <=> Nitrite + Quinone + H2O (R09497, EC 1.7.5.1). Catalysed by nitrate reductase / nitrite oxidoreductase, alpha subunit: narG; nitrate reductase / nitrite oxidoreductase, beta subunit: narH; nitrate reductase gamma subunit: narI.
  Hexadecanoic acid <=> Palmitoyl-CoA. ATP + Hexadecanoic acid + CoA <=> AMP + Palmitoyl-CoA + Diphosphate (R01280, EC 6.2.1.3). Catalysed by long-chain-fatty-acid---CoA ligase: BAA_1179, fadD (BAA_4778).
  Ubiquinone + NADH + H+ => Ubiquinol + NAD+. Ubiquinone + NADH + H+ + 4 H+ <=> Ubiquinol + NAD+ + 4 H+ (R11945, EC 7.1.1.2). Catalysed by NADH-quinone oxidoreductase subunit A: nuoA (BAA_5570); NADH-quinone oxidoreductase subunit B: nuoB (BAA_5569); NADH-quinone oxidoreductase subunit C: BAA_5568; NADH-quinone oxidoreductase subunit D: nuoD (BAA_5567), subunit; NADH-quinone oxidoreductase subunit H: nuoH (BAA_5566); NADH-quinone oxidoreductase subunit I: nuoI (BAA_5565); NADH-quinone oxidoreductase subunit J: nuoJ (BAA_5564); NADH-quinone oxidoreductase subunit K: nuoK (BAA_5563); NADH-quinone oxidoreductase subunit L: nuoL (BAA_5562); NADH-quinone oxidoreductase subunit M: nuoM (BAA_5561); NADH-quinone oxidoreductase subunit N: nuoN (BAA_5560).
  D-Ribose 5-phosphate <=> 5-Phospho-alpha-D-ribose 1-diphosphate. ATP + D-Ribose 5-phosphate <=> AMP + 5-Phospho-alpha-D-ribose 1-diphosphate (R01049, EC 2.7.6.1). Catalysed by ribose-phosphate pyrophosphokinase: prsA (BAA_0060).
  D-Ribose 5-phosphate + D-Glyceraldehyde 3-phosphate + L-Glutamine <=> Pyridoxal phosphate. D-Ribose 5-phosphate + D-Glyceraldehyde 3-phosphate + L-Glutamine <=> Pyridoxal phosphate + L-Glutamate + 3 H2O + Orthophosphate (R10089, EC 4.3.3.6). Catalysed by pyridoxal 5'-phosphate synthase pdxS subunit: BAA_0016; pyridoxal 5'-phosphate synthase pdxT subunit: BAA_0017.
  2-Oxoadipate <=> Glutaryl-CoA. 2-Oxoadipate + CoA + NAD+ <=> Glutaryl-CoA + CO2 + NADH + H+ (R01933, EC 1.2.1.-). Catalysed by dihydrolipoyl dehydrogenase: acoL, pdhD, bfmbC; 2-oxoglutarate dehydrogenase E2 component (dihydrolipoamide succinyltransferase): odhB.
  Malonyl-[acyl-carrier protein] + Hexadecanoyl-[acp] <=> 3-Oxostearoyl-[acp]. Hexadecanoyl-[acp] + Malonyl-[acyl-carrier protein] <=> 3-Oxostearoyl-[acp] + Acyl-carrier protein + CO2 (R07762, EC 2.3.1.179). Catalysed by 3-oxoacyl-[acyl-carrier-protein] synthase II: fabF.
  3-Oxostearoyl-[acp] <=> (3R)-3-Hydroxyoctadecanoyl-[acyl-carrier protein]. 3-Oxostearoyl-[acp] + NADPH + H+ <=> (3R)-3-Hydroxyoctadecanoyl-[acyl-carrier protein] + NADP+ (R07763, EC 1.1.1.100). Catalysed by 3-oxoacyl-[acyl-carrier protein] reductase: BAA_1917, BAA_3253, BAA_3639, BAA_3947, fabG, BAA_4885.
  (3R)-3-Hydroxyoctadecanoyl-[acyl-carrier protein] <=> (2E)-Octadecenoyl-[acp]. (3R)-3-Hydroxyoctadecanoyl-[acyl-carrier protein] <=> (2E)-Octadecenoyl-[acp] + H2O (R07764, EC 2.3.1.-, 4.2.1.-). Catalysed by 3-hydroxyacyl-[acyl-carrier-protein] dehydratase: BAA_2956, fabZ.
  (2E)-Octadecenoyl-[acp] <=> Octadecanoyl-[acyl-carrier protein]. (2E)-Octadecenoyl-[acp] + NADH + H+ <=> Octadecanoyl-[acyl-carrier protein] + NAD+ (R07765, EC 1.3.1.9). Catalysed by enoyl-[acyl-carrier protein] reductase I: fabI.
  Octanoic acid <=> [Lipoyl-carrier protein E2]-N6-octanoyl-L-lysine. ATP + Octanoic acid + Lipoyl-carrier protein E2 <=> [Lipoyl-carrier protein E2]-N6-octanoyl-L-lysine + AMP + Diphosphate (R12429, EC 6.3.1.20). Catalysed by lipoate---protein ligase: BAA_1177.
  Retinol <=> Retinal. Retinol + NAD+ <=> Retinal + NADH + H+ (R02124, EC 1.1.1.1). Catalysed by alcohol dehydrogenase: BAA_2284, BAA_2648; S-(hydroxymethyl)glutathione dehydrogenase / alcohol dehydrogenase: BAA_3180; alcohol dehydrogenase, propanol-preferring: BAA_2330.
  CoA <=> Acyl-carrier protein. CoA + Apo-[acyl-carrier protein] <=> Adenosine 3',5'-bisphosphate + Acyl-carrier protein (R01625, EC 2.7.8.7, 2.7.8.-). Catalysed by holo-[acyl-carrier protein] synthase: acpS (BAA_0277); 4'-phosphopantetheinyl transferase: BAA_2433.
  Butanoyl-CoA <=> Acetoacetyl-CoA. Butanoyl-CoA + Acetoacetate <=> Butanoic acid + Acetoacetyl-CoA (R01365, EC 2.8.3.9). Catalysed by acetate CoA/acetoacetate CoA-transferase alpha subunit: atoD (BAA_2359); acetate CoA/acetoacetate CoA-transferase beta subunit: BAA_2360.
  Acetoacetyl-CoA <=> Acetoacetate. Acetoacetyl-CoA + Acetate <=> Acetoacetate + Acetyl-CoA (R01359, EC 2.8.3.8). Catalysed by acetate CoA/acetoacetate CoA-transferase alpha subunit: atoD; acetate CoA/acetoacetate CoA-transferase beta subunit: BAA_2360.
  Acetoacetyl-CoA <=> (S)-3-Hydroxybutanoyl-CoA. (S)-3-Hydroxybutanoyl-CoA + NADP+ <=> Acetoacetyl-CoA + NADPH + H+ (R01976, EC 1.1.1.157). Catalysed by 3-hydroxybutyryl-CoA dehydrogenase: BAA_5613.
  (R)-3-Hydroxybutanoyl-CoA <=> Poly-beta-hydroxybutyrate. n (R)-3-Hydroxybutanoyl-CoA <=> Poly-beta-hydroxybutyrate + n CoA (R04254, EC 2.3.1.304). Catalysed by poly[(R)-3-hydroxyalkanoate] polymerase subunit PhaC: phaC (BAA_1398).
  3-Oxopropanoate <=> beta-Alanine. beta-Alanine + 2-Oxoglutarate <=> 3-Oxopropanoate + L-Glutamate (R00908, EC 2.6.1.19). Catalysed by 4-aminobutyrate aminotransferase / (S)-3-amino-2-methylpropionate transaminase / 5-aminovalerate transaminase: gabT.
  Propanoyl-CoA <=> Propanoyl phosphate. Propanoyl-CoA + Orthophosphate <=> Propanoyl phosphate + CoA (R00921, EC 2.3.1.8). Catalysed by phosphate acetyltransferase: pta.
  Propanoyl-CoA <=> 2-Methylacetoacetyl-CoA. Propanoyl-CoA + Acetyl-CoA <=> CoA + 2-Methylacetoacetyl-CoA (R00927, EC 2.3.1.16). Catalysed by acetyl-CoA acyltransferase: BAA_5280.
  Propanoyl-CoA <=> Enzyme N6-(S-propyldihydrolipoyl)lysine. Propanoyl-CoA + Enzyme N6-(dihydrolipoyl)lysine <=> CoA + Enzyme N6-(S-propyldihydrolipoyl)lysine (R10998, EC 2.3.1.168). Catalysed by 2-oxoisovalerate dehydrogenase E2 component (dihydrolipoyl transacylase): bfmbB.
  Fumarate <=> L-Aspartate. L-Aspartate <=> Fumarate + Ammonia (R00490, EC 4.3.1.1). Catalysed by aspartate ammonia-lyase: aspA1 (BAA_0692), aspA2 (BAA_1870), aspA3 (BAA_3183).
  L-Glutamate <=> L-Glutamine. L-Glutamine + H2O <=> L-Glutamate + Ammonia (R00256, EC 3.5.1.2, 6.3.5.5). Catalysed by glutaminase: glsA1 (BAA_0559), glsA2 (BAA_3205); carbamoyl-phosphate synthase large subunit: carB; carbamoyl-phosphate synthase small subunit: BAA_4049; phosphoribosylformylglycinamidine synthase subunit PurQ / glutaminase: purQ.
  2-Oxoglutaramate <=> 2-Oxoglutarate. 2-Oxoglutaramate + H2O <=> 2-Oxoglutarate + Ammonia (R00269, EC 3.5.1.3). Catalysed by omega-amidase: BAA_4275.
  L-Glutamate <=> D-Glutamate (R00260, EC 5.1.1.3). Catalysed by glutamate racemase: racE1 (BAA_0955), racE2 (BAA_4734).
  2-Oxoglutarate <=> L-Glutamate. 2 L-Glutamate + NADP+ <=> L-Glutamine + 2-Oxoglutarate + NADPH + H+ (R00114, EC 1.4.1.13). Catalysed by glutamate synthase (NADPH) large chain: BAA_0592.
  L-Glutamate <=> (S)-1-Pyrroline-5-carboxylate. (S)-1-Pyrroline-5-carboxylate + NAD+ + 2 H2O <=> L-Glutamate + NADH + H+ (R00707, EC 1.2.1.88). Catalysed by 1-pyrroline-5-carboxylate dehydrogenase: BAA_0363.
  2-Oxoglutarate <=> L-Glutamate. L-Glutamate + NAD+ + H2O <=> 2-Oxoglutarate + Ammonia + NADH + H+ (R00243, EC 1.4.1.2). Catalysed by glutamate dehydrogenase: gudB (BAA_1581).
  Glyoxylate <=> Glycolate. Glycolate + NADP+ <=> Glyoxylate + NADPH + H+ (R00465, EC 1.1.1.79). Catalysed by glyoxylate/hydroxypyruvate/2-ketogluconate reductase: BAA_5171.
  (4R)-4-Hydroxy-2-oxoglutarate <=> L-erythro-4-Hydroxyglutamate. L-erythro-4-Hydroxyglutamate + 2-Oxoglutarate <=> (4R)-4-Hydroxy-2-oxoglutarate + L-Glutamate (R05052, EC 2.6.1.1). Catalysed by aspartate aminotransferase: aspB.
  L-erythro-4-Hydroxyglutamate <=> L-1-Pyrroline-3-hydroxy-5-carboxylate. L-1-Pyrroline-3-hydroxy-5-carboxylate + NAD+ + 2 H2O <=> L-erythro-4-Hydroxyglutamate + NADH + H+ (R04444, EC 1.2.1.88). Catalysed by 1-pyrroline-5-carboxylate dehydrogenase: BAA_0363.
  L-erythro-4-Hydroxyglutamate <=> L-1-Pyrroline-3-hydroxy-5-carboxylate. L-1-Pyrroline-3-hydroxy-5-carboxylate + NADP+ + 2 H2O <=> L-erythro-4-Hydroxyglutamate + NADPH + H+ (R04445, EC 1.2.1.88). Catalysed by 1-pyrroline-5-carboxylate dehydrogenase: BAA_0363.
  L-erythro-4-Hydroxyglutamate <=> L-4-Hydroxyglutamate semialdehyde. L-erythro-4-Hydroxyglutamate + NADH + H+ <=> L-4-Hydroxyglutamate semialdehyde + NAD+ + H2O (R05051, EC 1.2.1.88). Catalysed by 1-pyrroline-5-carboxylate dehydrogenase: BAA_0363.
  (4R)-4-Hydroxy-2-oxoglutarate <=> L-erythro-4-Hydroxyglutamate. D-Aspartate + (4R)-4-Hydroxy-2-oxoglutarate <=> Oxaloacetate + L-erythro-4-Hydroxyglutamate (R05053, EC 2.6.1.21). Catalysed by D-alanine transaminase: dat1 (BAA_2318), dat2 (BAA_5498).
  Glyoxylate <=> Glycolate. Glycolate + Acceptor <=> Glyoxylate + Reduced acceptor (R00476, EC 1.1.99.14). Catalysed by glycolate dehydrogenase FAD-linked subunit: glcD; glycolate dehydrogenase iron-sulfur subunit: BAA_1375.
